Cardiolipin Biosynthesis CL(15:0/i-15:0/i-16:0/18:2(9Z,11Z)) (SMP0301057)

Organism: Mus musculus
Category: Metabolite Pathway / Metabolic

Description
Cardiolipin (CL) is an important component of the inner mitochondrial membrane where it constitutes about 20% of the total lipid composition. It is essential for the optimal function of numerous enzymes that are involved in mitochondrial energy metabolism (Wikipedia). Cardiolipin biosynthesis occurs mainly in the mitochondria, but there also exists an alternative synthesis route for CDP-diacylglycerol that takes place in the endoplasmic reticulum. This second route may supplement this pathway. All membrane-localized enzymes are coloured dark green in the image. First, dihydroxyacetone phosphate (or glycerone phosphate) from glycolysis is used by the cytosolic enzyme glycerol-3-phosphate dehydrogenase [NAD(+)] to synthesize sn-glycerol 3-phosphate. Second, the mitochondrial outer membrane enzyme glycerol-3-phosphate acyltransferase esterifies an acyl-group to the sn-1 position of sn-glycerol 3-phosphate to form 1-acyl-sn-glycerol 3-phosphate (lysophosphatidic acid or LPA). Third, the enzyme 1-acyl-sn-glycerol-3-phosphate acyltransferase converts LPA into phosphatidic acid (PA or 1,2-diacyl-sn-glycerol 3-phosphate) by esterifying an acyl-group to the sn-2 position of the glycerol backbone. PA is then transferred to the inner mitochondrial membrane to continue cardiolipin synthesis. Fourth, magnesium-dependent phosphatidate cytidylyltransferase catalyzes the conversion of PA into CDP-diacylglycerol. Fifth, CDP-diacylglycerol--glycerol-3-phosphate 3-phosphatidyltransferase synthesizes phosphatidylglycerophosphate (PGP). Sixth, phosphatidylglycerophosphatase and protein-tyrosine phosphatase dephosphorylates PGP to form phosphatidylglycerol (PG). Last, cardiolipin synthase catalyzes the synthesis of cardiolipin by transferring a phosphatidyl group from a second CDP-diacylglycerol to PG. It requires a divalent metal cation cofactor.

Reactions among these elements
1. Dihydroxyacetone phosphate + NADH => Glycerol 3-phosphate + NAD; enzyme: Glycerol-3-phosphate dehydrogenase [NAD(+)], cytoplasmic (Gpd1)
2. CDP-DG(15:0/15:0) + Glycerol 3-phosphate => PGP(15:0/15:0) + Cytidine monophosphate; enzyme: CDP-diacylglycerol--glycerol-3-phosphate 3-phosphatidyltransferase, mitochondrial

Proteins
Glycerol-3-phosphate dehydrogenase [NAD(+)], cytoplasmic (Gpd1, P13707); Glycerol-3-phosphate dehydrogenase [NAD(+)], cytoplasmic (Gpd1, Q5DTS5); 1-Acyl-sn-glycerol-3-phosphate acyltransferase epsilon (Agpat5, Q9D1E8); 1-acyl-sn-glycerol-3-phosphate acyltransferase epsilon (Agpat5, Q8CGN6); Phosphatidate cytidylyltransferase 2 (Cds2, Q99L43); Phosphatidate cytidylyltransferase 2 (Cds2, Q6NSU1); CDP-diacylglycerol--glycerol-3-phosphate 3-phosphatidyltransferase, mitochondrial (Pgs1, Q8BHF7); CDP-diacylglycerol--glycerol-3-phosphate 3-phosphatidyltransferase, mitochondrial (Pgs1, Q8R4R7); Phosphatidylglycerophosphatase and protein-tyrosine phosphatase 1 (Ptpmt1, Q66GT5); Phosphatidylglycerophosphatase and protein-tyrosine phosphatase 1 (Ptpmt1, Q9D622); Glycerol-3-phosphate acyltransferase; Cardiolipin synthase

Genes in the diagram
Gpam, Crls1

Metabolites
CDP-DG(15:0/15:0); Coenzyme A; Cytidine monophosphate; Cytidine triphosphate; Dihydroxyacetone phosphate; Glycerol 3-phosphate; Hydrogen Ion; LysoPA(15:0/0:0); NAD; NADH; Oleoyl-CoA; PA(15:0/15:0); PG(16:0/16:0); PGP(15:0/15:0); Phosphate; Pyrophosphate; Tetradecanoyl-CoA ; Water

References
PMID 3027100, PMID 3755721, PMID 3015943, PMID 1721057, PMID 16682971, PMID 16141072